A KEGG organism pathway
Organism: Wolbachia endosymbiont of Chrysomya megacephala (Prokaryotes > Bacteria > Alphaproteobacteria > Wolbachia)
Projected from a reference pathway through KEGG orthologs, so not all of it need apply to this organism.

Reaction sequence 1 (genes listed for only part of it)
1) Tetrahydrofolate <=> 5,10-Methylenetetrahydrofolate. 5,10-Methylenetetrahydrofolate + Glycine + H2O <=> Tetrahydrofolate + L-Serine (R00945, EC 2.1.2.1). Catalysed by glycine hydroxymethyltransferase: glyA (CAI20_01565).
2) 5,10-Methylenetetrahydrofolate <=> 5,10-Methenyltetrahydrofolate. 5,10-Methylenetetrahydrofolate + NADP+ <=> 5,10-Methenyltetrahydrofolate + NADPH (R01220, EC 1.5.1.5). Catalysed by methylenetetrahydrofolate dehydrogenase (NADP+) / methenyltetrahydrofolate cyclohydrolase: CAI20_01110.
3) 5,10-Methenyltetrahydrofolate <=> 10-Formyltetrahydrofolate. 5,10-Methenyltetrahydrofolate + H2O <=> 10-Formyltetrahydrofolate + H+ (R01655, EC 3.5.4.9). Catalysed by methylenetetrahydrofolate dehydrogenase (NADP+) / methenyltetrahydrofolate cyclohydrolase: CAI20_01110.
4) 10-Formyltetrahydrofolate <=> Tetrahydrofolate. Reaction R00943. No gene is listed for this step.

Further reactions
L-Methionine => S-Adenosyl-L-methionine. Orthophosphate + Diphosphate + S-Adenosyl-L-methionine <=> ATP + L-Methionine + H2O (R00177, EC 2.5.1.6). Catalysed by S-adenosylmethionine synthetase: CAI20_03200.
Dihydrofolate <=> Tetrahydrofolate. Tetrahydrofolate + NAD+ <=> Dihydrofolate + NADH + H+ (R00936, EC 1.5.1.3). Catalysed by dihydrofolate reductase: CAI20_00865.
Dihydrofolate <=> Tetrahydrofolate. Tetrahydrofolate + NADP+ <=> Dihydrofolate + NADPH + H+ (R00939, EC 1.5.1.3). Catalysed by dihydrofolate reductase: CAI20_00865.
5,10-Methylenetetrahydrofolate <=> Tetrahydrofolate. 5,10-Methylenetetrahydrofolate + dUMP + NADPH + H+ <=> Tetrahydrofolate + dTMP + NADP+ (R06613, EC 2.1.1.148). Catalysed by thymidylate synthase (FAD): CAI20_01200.
5,10-Methenyltetrahydrofolate => Tetrahydrofolate. 5'-Phosphoribosylglycinamide + 5,10-Methenyltetrahydrofolate + H2O <=> 5'-Phosphoribosyl-N-formylglycinamide + Tetrahydrofolate (R04326, EC 2.1.2.2). Catalysed by phosphoribosylglycinamide formyltransferase 1: CAI20_05945.
10-Formyltetrahydrofolate <=> Tetrahydrofolate. 10-Formyltetrahydrofolate + 5'-Phosphoribosylglycinamide <=> Tetrahydrofolate + 5'-Phosphoribosyl-N-formylglycinamide (R04325, EC 2.1.2.2). Catalysed by phosphoribosylglycinamide formyltransferase 1: CAI20_05945.
10-Formyltetrahydrofolate <=> Tetrahydrofolate. 10-Formyltetrahydrofolate + 1-(5'-Phosphoribosyl)-5-amino-4-imidazolecarboxamide <=> Tetrahydrofolate + 1-(5'-Phosphoribosyl)-5-formamido-4-imidazolecarboxamide (R04560, EC 2.1.2.3). Catalysed by phosphoribosylaminoimidazolecarboxamide formyltransferase / IMP cyclohydrolase: CAI20_00085.
Folate => Tetrahydrofolate. Tetrahydrofolate + 2 NAD+ <=> Folate + 2 NADH + 2 H+ (R00937, EC 1.5.1.3). Catalysed by dihydrofolate reductase: CAI20_00865.
Folate => Tetrahydrofolate. Tetrahydrofolate + 2 NADP+ <=> Folate + 2 NADPH + 2 H+ (R00940, EC 1.5.1.3). Catalysed by dihydrofolate reductase: CAI20_00865.
Folate <=> Dihydrofolate. Dihydrofolate + NAD+ <=> Folate + NADH + H+ (R02235, EC 1.5.1.3). Catalysed by dihydrofolate reductase: CAI20_00865.
Folate <=> Dihydrofolate. Dihydrofolate + NADP+ <=> Folate + NADPH + H+ (R02236, EC 1.5.1.3). Catalysed by dihydrofolate reductase: CAI20_00865.

Other genes on the map
CAI20_02360: dihydrolipoyl dehydrogenase [K00382; EC 1.8.1.4]
CAI20_04575: dihydrolipoyl dehydrogenase [K00382; EC 1.8.1.4]

Name of this pathway: One carbon pool by folate - Wolbachia endosymbiont of Chrysomya megacephala
KEGG pathway wem00670
Class: Metabolism > Metabolism of cofactors and vitamins
